A KEGG organism pathway
Organism: Thermotoga sp. 2812B (Prokaryotes > Bacteria > Thermotogota > Thermotoga)
Derived from the reference map by orthology, which does not show that the pathway is active here.

Reaction sequence 1:
1) Chorismate => Anthranilate. Chorismate + Ammonia <=> Anthranilate + Pyruvate + H2O (R00985, EC 4.1.3.27). Catalysed by anthranilate synthase component I: T2812B_04090; anthranilate synthase/phosphoribosyltransferase: T2812B_04095. Alternatively: Chorismate + L-Glutamine <=> Anthranilate + Pyruvate + L-Glutamate (R00986, EC 4.1.3.27). Catalysed by anthranilate synthase component I: T2812B_04090; anthranilate synthase/phosphoribosyltransferase: T2812B_04095.
2) Anthranilate <=> N-(5-Phospho-D-ribosyl)anthranilate. N-(5-Phospho-D-ribosyl)anthranilate + Diphosphate <=> Anthranilate + 5-Phospho-alpha-D-ribose 1-diphosphate (R01073, EC 2.4.2.18). Catalysed by anthranilate synthase/phosphoribosyltransferase: T2812B_04095.
3) N-(5-Phospho-D-ribosyl)anthranilate <=> 1-(2-Carboxyphenylamino)-1-deoxy-D-ribulose 5-phosphate (R03509, EC 5.3.1.24). Catalysed by phosphoribosylanthranilate isomerase: T2812B_04105.
4) 1-(2-Carboxyphenylamino)-1-deoxy-D-ribulose 5-phosphate <=> Indoleglycerol phosphate. 1-(2-Carboxyphenylamino)-1-deoxy-D-ribulose 5-phosphate <=> Indoleglycerol phosphate + CO2 + H2O (R03508, EC 4.1.1.48). Catalysed by indole-3-glycerol phosphate synthase: T2812B_04100.
5) Indoleglycerol phosphate <=> L-Tryptophan. L-Serine + Indoleglycerol phosphate <=> L-Tryptophan + D-Glyceraldehyde 3-phosphate + H2O (R02722, EC 4.2.1.20). Catalysed by tryptophan synthase alpha chain: trpA (T2812B_04115); tryptophan synthase beta chain: T2812B_04110; tryptophan synthase beta chain: T2812B_01985.

Reaction sequence 2 (genes listed for only part of it):
1) Phosphoenolpyruvate + D-Erythrose 4-phosphate => 2-Dehydro-3-deoxy-D-arabino-heptonate 7-phosphate. Phosphoenolpyruvate + D-Erythrose 4-phosphate + H2O <=> 2-Dehydro-3-deoxy-D-arabino-heptonate 7-phosphate + Orthophosphate (R01826, EC 2.5.1.54). Catalysed by 3-deoxy-7-phosphoheptulonate synthase: T2812B_03015.
2) 2-Dehydro-3-deoxy-D-arabino-heptonate 7-phosphate => 3-Dehydroquinate. 2-Dehydro-3-deoxy-D-arabino-heptonate 7-phosphate <=> 3-Dehydroquinate + Orthophosphate (R03083, EC 4.2.3.4). Catalysed by shikimate kinase / 3-dehydroquinate synthase: T2812B_02990.
3) 3-Dehydroquinate <=> 3-Dehydroshikimate. 3-Dehydroquinate <=> 3-Dehydroshikimate + H2O (R03084, EC 4.2.1.10). Catalysed by 3-dehydroquinate dehydratase II: T2812B_02985.
4) 3-Dehydroshikimate <=> Shikimate. Reaction R02413. No gene is listed for this step.
5) Shikimate => Shikimate 3-phosphate. ATP + Shikimate <=> ADP + Shikimate 3-phosphate (R02412, EC 2.7.1.71). Catalysed by shikimate kinase / 3-dehydroquinate synthase: T2812B_02990.
6) Shikimate 3-phosphate <=> 5-O-(1-Carboxyvinyl)-3-phosphoshikimate. Phosphoenolpyruvate + Shikimate 3-phosphate <=> Orthophosphate + 5-O-(1-Carboxyvinyl)-3-phosphoshikimate (R03460, EC 2.5.1.19). Catalysed by 3-phosphoshikimate 1-carboxyvinyltransferase: T2812B_03005.
7) 5-O-(1-Carboxyvinyl)-3-phosphoshikimate => Chorismate. 5-O-(1-Carboxyvinyl)-3-phosphoshikimate <=> Chorismate + Orthophosphate (R01714, EC 4.2.3.5). Catalysed by chorismate synthase: T2812B_02995.

Reaction sequence 3:
1) Chorismate <=> Prephenate (R01715, EC 5.4.99.5). Catalysed by chorismate mutase / prephenate dehydratase: T2812B_04030.
2) Prephenate <=> 3-(4-Hydroxyphenyl)pyruvate. Prephenate + NAD+ <=> 3-(4-Hydroxyphenyl)pyruvate + CO2 + NADH + H+ (R01728, EC 1.3.1.12). Catalysed by prephenate dehydrogenase: T2812B_03010.
3) 3-(4-Hydroxyphenyl)pyruvate <=> L-Tyrosine. L-Tyrosine + 2-Oxoglutarate <=> 3-(4-Hydroxyphenyl)pyruvate + L-Glutamate (R00734, EC 2.6.1.1, 2.6.1.9). Catalysed by aspartate aminotransferase: T2812B_05665, T2812B_07765; histidinol-phosphate aminotransferase: T2812B_08835.

Further reactions:
  Prephenate => Phenylpyruvate. Prephenate <=> Phenylpyruvate + H2O + CO2 (R01373, EC 4.2.1.51). Catalysed by chorismate mutase / prephenate dehydratase: T2812B_04030.
  Phenylpyruvate <=> L-Phenylalanine. L-Phenylalanine + 2-Oxoglutarate <=> Phenylpyruvate + L-Glutamate (R00694, EC 2.6.1.1, 2.6.1.9). Catalysed by aspartate aminotransferase: T2812B_05665, T2812B_07765; histidinol-phosphate aminotransferase: T2812B_08835.
  L-Arogenate => L-Phenylalanine. L-Arogenate <=> L-Phenylalanine + H2O + CO2 (R00691, EC 4.2.1.51). Catalysed by chorismate mutase / prephenate dehydratase: T2812B_04030.
  Indoleglycerol phosphate <=> Indole. Indoleglycerol phosphate <=> Indole + D-Glyceraldehyde 3-phosphate (R02340, EC 4.2.1.20). Catalysed by tryptophan synthase alpha chain: trpA; tryptophan synthase beta chain: T2812B_04110; tryptophan synthase beta chain: T2812B_01985.
  Indole => L-Tryptophan. L-Serine + Indole <=> L-Tryptophan + H2O (R00674, EC 4.2.1.20). Catalysed by tryptophan synthase alpha chain: trpA; tryptophan synthase beta chain: T2812B_04110; tryptophan synthase beta chain: T2812B_01985.

This pathway is Phenylalanine, tyrosine and tryptophan biosynthesis - Thermotoga sp. 2812B.
KEGG pathway thq00400
Class: Metabolism > Amino acid metabolism

Modules complete in this genome:
  Tryptophan biosynthesis, chorismate => tryptophan (M00023)
